Phenylpropanoid Derivative Biosynthesis in an organism or community that the file does not name
Subsystem of Core_model_1_0_0_alpha (Subasree514/Flux_Simulations), a genome-scale metabolic model of an organism or community that the file does not name. It holds 15 reactions.

reaction | equation | compartment | EC | gene rule | PMID
PHE_NH4_Lyase_c: Phenylalanine Ammonia Lyase | L-Phenylalanine ⇌ cinnamate + NH3 | cytoplasm | 4.3.1.24 | - | -
TRANS_CINNAMATE_4_MONOOXYGENASE_RXN_c: TRANS-CINNAMATE-4-MONOOXYGENASE-RXN | H+ + cinnamate + NADPH + OXYGEN-MOLECULE → COUMARATE + H2O + NADP | cytoplasm | 1.14.13.11 | - | -
4_COUMARATE_COA_LIGASE_RXN_c: 4-COUMARATE--COA-LIGASE-RXN | COUMARATE + ATP + CO-A → P-COUMAROYL-COA + PPi + AMP | cytoplasm | 6.2.1.12 | - | -
2.3.1.133_RXN_c: 2.3.1.133-RXN | P-COUMAROYL-COA + SHIKIMATE → trans-5-O-(4-coumaroyl)shikimate + CO-A | cytoplasm | 2.3.1.133 | - | -
6.2.1.34_RXN_c: 6.2.1.34-RXN | CO-A + ATP + FERULIC-ACID → AMP + PPi + FERULOYL-COA | cytoplasm | 6.2.1.34 | - | -
RXN_1106_c: 1.2.1.44-cinnamoyl-CoA reductase | FERULOYL-COA + NADPH + H+ → CONIFERYL_ALDEHYDE + NADP + CO-A | cytoplasm | - | - | -
RXN_2602_c: 1.1.1.194-coniferyl-alcohol dehydrogenase | CONIFERYL-ALCOHOL + NADP ⇌ CONIFERYL_ALDEHYDE + NADPH + H+ | cytoplasm | - | - | -
RXN_2621_c: RXN-2621 | CO-A + CAFFEOYLSHIKIMATE → SHIKIMATE + CAFFEOYL-COA | cytoplasm | 2.3.1.- | - | -
RXN_2581_c: RXN-2581 | H+ + trans-5-O-(4-coumaroyl)shikimate + NADPH + OXYGEN-MOLECULE → NADP + CAFFEOYLSHIKIMATE + H2O | cytoplasm | 1.14.13.36 | - | -
RXN_1103_c: RXN-1103 | H+ + COUMARATE + NADPH + OXYGEN-MOLECULE → H2O + trans-caffeate + NADP | cytoplasm | 1.14.13.- | - | -
RXN_1104_c: RXN-1104 | trans-caffeate + S-ADENOSYLMETHIONINE → ADENOSYL-HOMO-CYS + H+ + FERULIC-ACID | cytoplasm | 2.1.1.68 | - | -
RXN_1121_c: RXN-1121 | H+ + NADPH + FERULIC-ACID + OXYGEN-MOLECULE → NADP + H2O + 5-HYDROXY-FERULIC-ACID | cytoplasm | - | - | -
RXN_3422_c: RXN-3422 | 5-HYDROXY-FERULIC-ACID [cytoplasm] + S-ADENOSYLMETHIONINE [cytoplasm] → SINAPATE [cytoplasm] + ADENOSYL-HOMO-CYS [cytoplasm] + H+ [vacuole] | several | 2.1.1.68 | - | -
SYRINGALDEHYDE_BIOSYNTHESIS_c: HYPO Syringaldehyde biosynthesis | SINAPATE + H2O → SYRINGALDEHYDE + Acetate | cytoplasm | - | - | -
SYRINGICACID_BIOSYNTHESIS_c: HYPO Syringicacid biosynthesis | H2O + SYRINGALDEHYDE + NAD → 2 H+ + Syringic acid + NADH | cytoplasm | - | - | -